One subsystem of AGORA2 Escherichia coli 97 0259, a genome-scale metabolic model of Escherichia coli 97 0259, version 2.01: 4 reactions and 8 genes.

reaction | equation | compartment | EC | gene rule | PMID
Diphosphomevalonate Decarboxylase, Cytosol | (R)-5-Diphosphomevalonate + ATP => ADP + Carbon dioxide + Isopentenyl diphosphate + hydrogenphosphate | cytosol | - | WP_000137657.1 | -
Isopentenyl-Diphosphate D-Isomerase | Isopentenyl diphosphate <=> Dimethylallyl diphosphate | cytosol | 5.3.3.2 | WP_001192781.1 or EC990741_RS10415 | -
(2E,6E)-farnesyl-diphosphate diphosphate-lyase(alpha-farnesene-forming) | Farnesyl diphosphate <=> alpha-Farnesene + Diphosphate | cytosol | - | EC990741_RS15355 or WP_001297933.1 | -
Mevalonate Kinase (ATP) Cytosol | ATP + (R)-mevalonate => (R)-5-phosphonatomevalonate(3-) + ADP + proton | cytosol | - | WP_001219329.1 or EC990741_RS15455 or EC990741_RS10895 | -

Genes: WP_000137657.1, EC990741_RS15355, WP_001297933.1, WP_001192781.1, EC990741_RS10415, WP_001219329.1, EC990741_RS15455, EC990741_RS10895

Subsystem: Squalene and cholesterol synthesis